# Nucleotide metabolism - Phyllobacterium zundukense
KEGG pathway pht01232
Organism: Phyllobacterium zundukense (Prokaryotes > Bacteria > Alphaproteobacteria > Phyllobacterium)
The steps and any description are KEGG's general ones. This genome's genes are matched to them by orthology.
Class: Pathway map

## Deoxyribonucleotide biosynthesis, ADP/GDP/CDP/UDP => dATP/dGTP/dCTP/dUTP (module M00053, complete in this genome)
1) ADP => dADP. dADP + Thioredoxin disulfide + H2O <=> Thioredoxin + ADP (R02017, EC 1.17.4.1). Catalysed by ribonucleoside-diphosphate reductase alpha chain: BLM14_06810, BLM14_28940; ribonucleoside-diphosphate reductase beta chain: BLM14_28945.
2) dADP <=> dATP. ATP + dADP <=> ADP + dATP (R01137, EC 2.7.4.6). Catalysed by nucleoside-diphosphate kinase: BLM14_11225.
3) New starting compound: GDP => dGDP. dGDP + Thioredoxin disulfide + H2O <=> GDP + Thioredoxin (R02019, EC 1.17.4.1). Catalysed by ribonucleoside-diphosphate reductase alpha chain: BLM14_06810, BLM14_28940; ribonucleoside-diphosphate reductase beta chain: BLM14_28945.
4) dGDP <=> dGTP. ATP + dGDP <=> ADP + dGTP (R01857, EC 2.7.4.6). Catalysed by nucleoside-diphosphate kinase: BLM14_11225.
5) New starting compound: CDP => dCDP. dCDP + Thioredoxin disulfide + H2O <=> Thioredoxin + CDP (R02024, EC 1.17.4.1). Catalysed by ribonucleoside-diphosphate reductase alpha chain: BLM14_06810, BLM14_28940; ribonucleoside-diphosphate reductase beta chain: BLM14_28945.
6) dCDP <=> dCTP. ATP + dCDP <=> ADP + dCTP (R02326, EC 2.7.4.6). Catalysed by nucleoside-diphosphate kinase: BLM14_11225.
7) New starting compound: UDP <=> dUDP. dUDP + Thioredoxin disulfide + H2O <=> Thioredoxin + UDP (R02018, EC 1.17.4.1). Catalysed by ribonucleoside-diphosphate reductase alpha chain: BLM14_06810, BLM14_28940; ribonucleoside-diphosphate reductase beta chain: BLM14_28945.
8) dUDP <=> dUTP. ATP + dUDP <=> ADP + dUTP (R02331, EC 2.7.4.6). Catalysed by nucleoside-diphosphate kinase: BLM14_11225.

## Pyrimidine deoxyribonucleotide biosynthesis, UDP => dTTP (module M00938, complete in this genome)
1) UDP <=> dUDP. Reaction R02018 (BLM14_06810, BLM14_28940, BLM14_28945), as in step 7 of module M00053.
2) dUDP <=> dUTP. Reaction R02331 (BLM14_11225), as in step 8 of module M00053.
3) dUTP => dUMP. dUTP + H2O <=> dUMP + Diphosphate (R02100, EC 3.6.1.23). Catalysed by dUTP diphosphatase: BLM14_16970.
4) dUMP => dTMP. dUMP + 5,10-Methylenetetrahydrofolate <=> Dihydrofolate + dTMP (R02101, EC 2.1.1.45). Catalysed by thymidylate synthase: BLM14_05075.
5) dTMP => dTDP. ATP + dTMP <=> ADP + dTDP (R02094, EC 2.7.4.9). Catalysed by dTMP kinase: BLM14_08720.
6) dTDP <=> dTTP. ATP + dTDP <=> ADP + dTTP (R02093, EC 2.7.4.6). Catalysed by nucleoside-diphosphate kinase: BLM14_11225.

## Guanine ribonucleotide biosynthesis, IMP => GDP,GTP (module M00050, complete in this genome)
1) IMP => Xanthosine 5'-phosphate. IMP + NAD+ + H2O <=> Xanthosine 5'-phosphate + NADH + H+ (R01130, EC 1.1.1.205). Catalysed by IMP dehydrogenase: BLM14_13635.
2) Xanthosine 5'-phosphate => GMP. ATP + Xanthosine 5'-phosphate + Ammonia <=> AMP + Diphosphate + GMP (R01230, EC 6.3.5.2). Catalysed by GMP synthase (glutamine-hydrolysing): BLM14_13575. Alternatively: ATP + Xanthosine 5'-phosphate + L-Glutamine + H2O <=> AMP + Diphosphate + GMP + L-Glutamate (R01231, EC 6.3.5.2). Catalysed by GMP synthase (glutamine-hydrolysing): BLM14_13575.
3) GMP <=> GDP. ATP + GMP <=> ADP + GDP (R00332, EC 2.7.4.8). Catalysed by guanylate kinase: BLM14_11315.
4) GDP <=> GTP. ATP + GDP <=> ADP + GTP (R00330, EC 2.7.4.6). Catalysed by nucleoside-diphosphate kinase: BLM14_11225.

## Pyrimidine ribonucleotide biosynthesis, UMP => UDP/UTP,CDP/CTP (module M00052, complete in this genome)
1) UMP <=> UDP. ATP + UMP <=> ADP + UDP (R00158, EC 2.7.4.22). Catalysed by uridylate kinase: BLM14_08215.
2) UDP <=> UTP. ATP + UDP <=> ADP + UTP (R00156, EC 2.7.4.6). Catalysed by nucleoside-diphosphate kinase: BLM14_11225.
3) UTP => CTP. ATP + UTP + Ammonia <=> ADP + Orthophosphate + CTP (R00571, EC 6.3.4.2). Catalysed by CTP synthase: BLM14_08365. Alternatively: ATP + UTP + L-Glutamine + H2O <=> ADP + Orthophosphate + CTP + L-Glutamate (R00573, EC 6.3.4.2). Catalysed by CTP synthase: BLM14_08365.
4) CTP <=> CDP. ATP + CDP <=> ADP + CTP (R00570, EC 2.7.4.6). Catalysed by nucleoside-diphosphate kinase: BLM14_11225.

## Adenine ribonucleotide degradation, AMP => Urate (module M00958, complete in this genome)
1) AMP => IMP. Reaction R00181. No gene is listed for this step.
2) IMP => Inosine. IMP + H2O <=> Inosine + Orthophosphate (R01126, EC 3.1.3.5). Catalysed by 5'/3'-nucleotidase: BLM14_07570; 5'-nucleotidase / UDP-sugar diphosphatase: BLM14_02985.
3) From the substrate of step 1: AMP => Adenosine. AMP + H2O <=> Adenosine + Orthophosphate (R00183, EC 3.1.3.5). Catalysed by 5'/3'-nucleotidase: BLM14_07570; 5'-nucleotidase / UDP-sugar diphosphatase: BLM14_02985.
4) Adenosine => Inosine. Adenosine + H2O <=> Inosine + Ammonia (R01560, EC 3.5.4.4). Catalysed by adenosine deaminase: BLM14_17020; purine-nucleoside/S-methyl-5'-thioadenosine phosphorylase / adenosine deaminase: BLM14_04020.
5) Inosine <=> Hypoxanthine. Inosine + Orthophosphate <=> Hypoxanthine + alpha-D-Ribose 1-phosphate (R01863, EC 2.4.2.1). Catalysed by purine-nucleoside phosphorylase: BLM14_17035; purine-nucleoside/S-methyl-5'-thioadenosine phosphorylase / adenosine deaminase: BLM14_04020.
6) Hypoxanthine => Xanthine. Hypoxanthine + NAD+ + H2O <=> Xanthine + NADH + H+ (R01768, EC 1.17.1.4). Catalysed by xanthine dehydrogenase YagR molybdenum-binding subunit: BLM14_03465; xanthine dehydrogenase YagS FAD-binding subunit: BLM14_03470; xanthine dehydrogenase small subunit: BLM14_12945, BLM14_23670; xanthine dehydrogenase large subunit: BLM14_12940, BLM14_23665; xanthine dehydrogenase YagT iron-sulfur-binding subunit: BLM14_03475.
7) Xanthine => Urate. Xanthine + NAD+ + H2O <=> Urate + NADH + H+ (R02103, EC 1.17.1.4). Catalysed by xanthine dehydrogenase YagR molybdenum-binding subunit: BLM14_03465; xanthine dehydrogenase YagS FAD-binding subunit: BLM14_03470; xanthine dehydrogenase small subunit: BLM14_12945, BLM14_23670; xanthine dehydrogenase large subunit: BLM14_12940, BLM14_23665; xanthine dehydrogenase YagT iron-sulfur-binding subunit: BLM14_03475.

## Adenine ribonucleotide biosynthesis, IMP => ADP,ATP (module M00049, complete in this genome)
1) IMP => N6-(1,2-Dicarboxyethyl)-AMP. GTP + IMP + L-Aspartate <=> GDP + Orthophosphate + N6-(1,2-Dicarboxyethyl)-AMP (R01135, EC 6.3.4.4). Catalysed by adenylosuccinate synthase: BLM14_01675.
2) N6-(1,2-Dicarboxyethyl)-AMP => AMP. N6-(1,2-Dicarboxyethyl)-AMP <=> Fumarate + AMP (R01083, EC 4.3.2.2). Catalysed by adenylosuccinate lyase: BLM14_06625.
3) AMP <=> ADP. ATP + AMP <=> 2 ADP (R00127, EC 2.7.4.3). Catalysed by adenylate kinase: BLM14_09445.
4) ADP <=> ATP. ATP + NDP <=> ADP + Nucleoside triphosphate (R00331, EC 2.7.4.6). Catalysed by nucleoside-diphosphate kinase: BLM14_11225.

## Guanine ribonucleotide degradation, GMP => Urate (module M00959, complete in this genome)
1) GMP => Guanosine. GMP + H2O <=> Guanosine + Orthophosphate (R01227, EC 3.1.3.5). Catalysed by 5'/3'-nucleotidase: BLM14_07570; 5'-nucleotidase / UDP-sugar diphosphatase: BLM14_02985.
2) Guanosine <=> Guanine. Guanosine + Orthophosphate <=> Guanine + alpha-D-Ribose 1-phosphate (R02147, EC 2.4.2.1). Catalysed by purine-nucleoside phosphorylase: BLM14_17035; purine-nucleoside/S-methyl-5'-thioadenosine phosphorylase / adenosine deaminase: BLM14_04020.
3) Guanine => Xanthine. Guanine + H2O <=> Xanthine + Ammonia (R01676, EC 3.5.4.3). Catalysed by guanine deaminase: BLM14_05305, BLM14_23645.
4) Xanthine => Urate. Reaction R02103 (BLM14_03465, BLM14_03470, BLM14_12945, BLM14_23670, BLM14_12940, BLM14_23665, BLM14_03475), as in step 7 of module M00958.

## Further reactions
  AMP => Adenine. AMP + H2O <=> Adenine + D-Ribose 5-phosphate (R00182, EC 3.2.2.4). Catalysed by AMP nucleosidase: BLM14_12315.
  Adenine <=> AMP. AMP + Diphosphate <=> Adenine + 5-Phospho-alpha-D-ribose 1-diphosphate (R00190, EC 2.4.2.7). Catalysed by adenine phosphoribosyltransferase: BLM14_03975.
  Adenine => Hypoxanthine. Adenine + H2O <=> Hypoxanthine + Ammonia (R01244, EC 3.5.4.2). Catalysed by adenine deaminase: BLM14_06880.
  Hypoxanthine => IMP. IMP + Diphosphate <=> Hypoxanthine + 5-Phospho-alpha-D-ribose 1-diphosphate (R01132, EC 2.4.2.8). Catalysed by hypoxanthine phosphoribosyltransferase: BLM14_02205.
  dGTP => Deoxyguanosine. dGTP + H2O <=> Deoxyguanosine + Triphosphate (R01856, EC 3.1.5.1). Catalysed by dGTPase: BLM14_07510.
  dGMP => Deoxyguanosine. dGMP + H2O <=> Deoxyguanosine + Orthophosphate (R01968, EC 3.1.3.5, 3.1.3.89). Catalysed by 5'/3'-nucleotidase: BLM14_07570; 5'-nucleotidase: BLM14_11540; 5'-nucleotidase / UDP-sugar diphosphatase: BLM14_02985.
  Deoxyguanosine <=> Guanine. Deoxyguanosine + Orthophosphate <=> Guanine + 2-Deoxy-D-ribose 1-phosphate (R01969, EC 2.4.2.1). Catalysed by purine-nucleoside phosphorylase: BLM14_17035.
  Guanine => GMP. GMP + Diphosphate <=> Guanine + 5-Phospho-alpha-D-ribose 1-diphosphate (R01229, EC 2.4.2.22, 2.4.2.8). Catalysed by hypoxanthine phosphoribosyltransferase: BLM14_02205; xanthine phosphoribosyltransferase: BLM14_06825.
  dGMP <=> dGDP. ATP + dGMP <=> ADP + dGDP (R02090, EC 2.7.4.8). Catalysed by guanylate kinase: BLM14_11315.
  Cytosine => Uracil. Cytosine + H2O <=> Uracil + Ammonia (R00974, EC 3.5.4.1). Catalysed by cytosine/creatinine deaminase: BLM14_08555, BLM14_27525.
  Uracil => UMP. UMP + Diphosphate <=> Uracil + 5-Phospho-alpha-D-ribose 1-diphosphate (R00966, EC 2.4.2.9). Catalysed by uracil phosphoribosyltransferase: BLM14_17025.
  UMP => Uridine. UMP + H2O <=> Uridine + Orthophosphate (R00963, EC 3.1.3.5). Catalysed by 5'/3'-nucleotidase: BLM14_07570; 5'-nucleotidase / UDP-sugar diphosphatase: BLM14_02985.
  CMP => Cytidine. CMP + H2O <=> Cytidine + Orthophosphate (R00511, EC 3.1.3.5). Catalysed by 5'/3'-nucleotidase: BLM14_07570; 5'-nucleotidase / UDP-sugar diphosphatase: BLM14_02985.
  CMP <=> CDP. ATP + CMP <=> ADP + CDP (R00512, EC 2.7.4.25). Catalysed by CMP/dCMP kinase: BLM14_18135.
  Cytidine => Uridine. Cytidine + H2O <=> Uridine + Ammonia (R01878, EC 3.5.4.5). Catalysed by cytidine deaminase: BLM14_17040.
  dUMP => dUDP. ATP + dUMP <=> ADP + dUDP (R02098, EC 2.7.4.9). Catalysed by dTMP kinase: BLM14_08720.
  dUMP => Deoxyuridine. dUMP + H2O <=> Deoxyuridine + Orthophosphate (R02102, EC 3.1.3.5, 3.1.3.89). Catalysed by 5'/3'-nucleotidase: BLM14_07570; 5'-nucleotidase: BLM14_11540; 5'-nucleotidase / UDP-sugar diphosphatase: BLM14_02985.
  Deoxyuridine => dUMP. ATP + Deoxyuridine <=> ADP + dUMP (R02099, EC 2.7.1.21). Catalysed by thymidine kinase: BLM14_03790.
  dCMP => Deoxycytidine. dCMP + H2O <=> Deoxycytidine + Orthophosphate (R01664, EC 3.1.3.5, 3.1.3.89). Catalysed by 5'/3'-nucleotidase: BLM14_07570; 5'-nucleotidase: BLM14_11540; 5'-nucleotidase / UDP-sugar diphosphatase: BLM14_02985.
  dCMP <=> dCDP. ATP + dCMP <=> ADP + dCDP (R01665, EC 2.7.4.25). Catalysed by CMP/dCMP kinase: BLM14_18135.
  Deoxycytidine => Deoxyuridine. Deoxycytidine + H2O <=> Deoxyuridine + Ammonia (R02485, EC 3.5.4.5). Catalysed by cytidine deaminase: BLM14_17040.
  dCTP => dUTP. dCTP + H2O <=> dUTP + Ammonia (R02325, EC 3.5.4.13). Catalysed by dCTP deaminase: BLM14_14980.
  dTMP => Thymidine. dTMP + H2O <=> Thymidine + Orthophosphate (R01569, EC 3.1.3.5, 3.1.3.89). Catalysed by 5'/3'-nucleotidase: BLM14_07570; 5'-nucleotidase: BLM14_11540; 5'-nucleotidase / UDP-sugar diphosphatase: BLM14_02985.
  Thymidine => dTMP. ATP + Thymidine <=> ADP + dTMP (R01567, EC 2.7.1.21). Catalysed by thymidine kinase: BLM14_03790.
  Thymidine <=> Thymine. Thymidine + Orthophosphate <=> Thymine + 2-Deoxy-D-ribose 1-phosphate (R01570, EC 2.4.2.4). Catalysed by thymidine phosphorylase: BLM14_17030.
  dTTP => dTMP. dTTP + H2O <=> dTMP + Diphosphate (R11323, EC 3.6.1.9, 3.6.1.-). Catalysed by nucleoside triphosphate diphosphatase: BLM14_08595; nucleoside triphosphate pyrophosphatase: BLM14_14820, BLM14_18875.
  Adenosine <=> Adenine. Adenosine + Orthophosphate <=> Adenine + alpha-D-Ribose 1-phosphate (R01561, EC 2.4.2.1). Catalysed by purine-nucleoside phosphorylase: BLM14_17035; purine-nucleoside/S-methyl-5'-thioadenosine phosphorylase / adenosine deaminase: BLM14_04020.
  Xanthine => Xanthosine 5'-phosphate. Xanthosine 5'-phosphate + Diphosphate <=> Xanthine + 5-Phospho-alpha-D-ribose 1-diphosphate (R02142, EC 2.4.2.22, 2.4.2.8). Catalysed by hypoxanthine phosphoribosyltransferase: BLM14_02205; xanthine phosphoribosyltransferase: BLM14_06825.
  Xanthosine 5'-phosphate => Xanthosine. Xanthosine 5'-phosphate + H2O <=> Xanthosine + Orthophosphate (R02719, EC 3.1.3.5). Catalysed by 5'/3'-nucleotidase: BLM14_07570; 5'-nucleotidase / UDP-sugar diphosphatase: BLM14_02985.
  Xanthosine <=> Xanthine. Xanthosine + Orthophosphate <=> Xanthine + alpha-D-Ribose 1-phosphate (R02297, EC 2.4.2.1). Catalysed by purine-nucleoside phosphorylase: BLM14_17035.
  ATP => AMP. ATP + H2O <=> AMP + Diphosphate (R00087, EC 3.6.1.9). Catalysed by nucleoside triphosphate diphosphatase: BLM14_08595.
  GTP => GMP. GTP + H2O <=> GMP + Diphosphate (R00426, EC 3.6.1.9). Catalysed by nucleoside triphosphate diphosphatase: BLM14_08595.
  UTP => UMP. UTP + H2O <=> UMP + Diphosphate (R00662, EC 3.6.1.9, 3.6.1.-). Catalysed by nucleoside triphosphate diphosphatase: BLM14_08595; nucleoside triphosphate pyrophosphatase: BLM14_14820, BLM14_18875.
  CTP => CMP. CTP + H2O <=> CMP + Diphosphate (R00515, EC 3.6.1.9, 3.6.1.-). Catalysed by nucleoside triphosphate diphosphatase: BLM14_08595; nucleoside triphosphate pyrophosphatase: BLM14_14820, BLM14_18875.
  XTP => Xanthosine 5'-phosphate. XTP + H2O <=> Xanthosine 5'-phosphate + Diphosphate (R02720, EC 3.6.1.66). Catalysed by XTP/dITP diphosphohydrolase: BLM14_17960.
  dIDP <=> dITP. ATP + dIDP <=> ADP + dITP (R03530, EC 2.7.4.6). Catalysed by nucleoside-diphosphate kinase: BLM14_11225.
  dITP => 2'-Deoxyinosine 5'-phosphate. dITP + H2O <=> 2'-Deoxyinosine 5'-phosphate + Diphosphate (R03531, EC 3.6.1.66). Catalysed by XTP/dITP diphosphohydrolase: BLM14_17960.
  2'-Deoxyinosine 5'-phosphate => Deoxyinosine. 2'-Deoxyinosine 5'-phosphate + H2O <=> Deoxyinosine + Orthophosphate (R12958, EC 3.1.3.5, 3.1.3.89). Catalysed by 5'/3'-nucleotidase: BLM14_07570; 5'-nucleotidase: BLM14_11540; 5'-nucleotidase / UDP-sugar diphosphatase: BLM14_02985.
  Deoxyinosine <=> Hypoxanthine. Deoxyinosine + Orthophosphate <=> Hypoxanthine + 2-Deoxy-D-ribose 1-phosphate (R02748, EC 2.4.2.1). Catalysed by purine-nucleoside phosphorylase: BLM14_17035.
  IDP <=> ITP. ATP + IDP <=> ADP + ITP (R00722, EC 2.7.4.6). Catalysed by nucleoside-diphosphate kinase: BLM14_11225.
  dAMP <=> dADP. ATP + dAMP <=> ADP + dADP (R01547, EC 2.7.4.3). Catalysed by adenylate kinase: BLM14_09445.
  dAMP => Deoxyadenosine. dAMP + H2O <=> Deoxyadenosine + Orthophosphate (R02088, EC 3.1.3.5, 3.1.3.89). Catalysed by 5'/3'-nucleotidase: BLM14_07570; 5'-nucleotidase: BLM14_11540; 5'-nucleotidase / UDP-sugar diphosphatase: BLM14_02985.
  Deoxyadenosine => Deoxyinosine. Deoxyadenosine + H2O <=> Deoxyinosine + Ammonia (R02556, EC 3.5.4.4). Catalysed by adenosine deaminase: BLM14_17020.
  Deoxyadenosine <=> Adenine. Deoxyadenosine + Orthophosphate <=> Adenine + 2-Deoxy-D-ribose 1-phosphate (R02557, EC 2.4.2.1). Catalysed by purine-nucleoside phosphorylase: BLM14_17035.

## Modules complete in this genome
  Adenine ribonucleotide biosynthesis, IMP => ADP,ATP (M00049)
  Guanine ribonucleotide biosynthesis, IMP => GDP,GTP (M00050)
  Pyrimidine ribonucleotide biosynthesis, UMP => UDP/UTP,CDP/CTP (M00052)
  Deoxyribonucleotide biosynthesis, ADP/GDP/CDP/UDP => dATP/dGTP/dCTP/dUTP (M00053)
  Pyrimidine deoxyribonucleotide biosynthesis, UDP => dTTP (M00938)
  Guanine ribonucleotide degradation, GMP => Urate (M00959)
  Adenine ribonucleotide degradation, AMP => Urate (M00958)
